One subsystem of Path2Models BMID000000141113, a genome-scale metabolic model of Tetragenococcus halophilus (strain DSM 20338 / JCM 20259 / NCIMB 9735 / NBRC 12172): 2 reactions and 6 genes.
The model assigns no subsystems; reactions are grouped by the KEGG pathway of their KEGG reaction, so a group may be only a fragment of its pathway. Arrows are two-way because the pipeline did not curate directions.

1. O3-acetyl-L-serine:hydrogen-sulfide 2-amino-2-carboxyethyltransferase, EC 2.5.1.47, 2.5.1.49, 2.5.1.65, 4.2.99.8
   acetate + L-cysteine zwitterion ⇌ O-acetyl-L-serine zwitterion + hydrogen sulfide  (intracellular)
   Genes: TEH_05940 or TEH_05970 or MetaCyc_GJV6_596_MONOMER or MetaCyc_GJV6_599_MONOMER

2. acetyl-CoA:L-serine O-acetyltransferase, EC 2.3.1.30
   CoA + O-acetyl-L-serine zwitterion ⇌ acetyl-CoA(4-) + L-serine  (intracellular)
   Genes: TEH_05990 or MetaCyc_GJV6_601_MONOMER

Genes: TEH_05940, TEH_05970, MetaCyc_GJV6_596_MONOMER, MetaCyc_GJV6_599_MONOMER, TEH_05990, MetaCyc_GJV6_601_MONOMER

Subsystem: Sulfur metabolism